Calvin-Benson cycle, glycolysis in Arabidopsis thaliana
Subsystem of Arnold2014_fum2_Cntl_Loopless_Rmax (HAHerrmann/FluxSamplingCol0Fum2), a genome-scale metabolic model of Arabidopsis thaliana. It holds 4 reactions and 13 genes.

1. PGA kinase, EC 2.7.2.3
   3-Phosphoglycerate + ATP <=> ADP + 3-Phospho-D-glyceroyl phosphate  (chloroplast)
   Genes: PGK1 or AT1G56190

2. TP isomerase, EC 5.3.1.1
   Glyceraldehyde 3-phosphate <=> Dihydroxyacetone phosphate  (chloroplast)
   Genes: 2*(TPI or TIM)

3. FBP aldolase, EC 4.1.2.13
   Glyceraldehyde 3-phosphate + Dihydroxyacetone phosphate <=> Fructose 1,6-bisphosphate  (chloroplast)
   Genes: 4*(PDE345 or FBA5 or FBA8 or FBA2 or FBA4 or FBA1)

4. FBPase_h, EC 3.1.3.11
   H2O, water + Fructose 1,6-bisphosphate => Orthophosphate + Fructose 6-phosphate  (chloroplast)
   Genes: 4*(HCEF1)

Genes: PGK1, AT1G56190, 2*, TPI, TIM, 4*, PDE345, FBA5, FBA8, FBA2, FBA4, FBA1, HCEF1